A KEGG organism pathway
Organism: Haloterrigena alkaliphila (Prokaryotes > Archaea > Methanobacteriota > Haloterrigena) (part 6 of 6)
Derived from the reference map by orthology, which does not show that the pathway is active here.

Further reactions:
* Nicotinate D-ribonucleotide <=> Nicotinate. Nicotinate D-ribonucleotide + Diphosphate + ADP + Orthophosphate <=> Nicotinate + 5-Phospho-alpha-D-ribose 1-diphosphate + ATP + H2O + H+ (R01724, EC 6.3.4.21). Catalysed by nicotinate phosphoribosyltransferase: J0X25_08510.
* Nicotinate D-ribonucleotide <=> Nicotinate D-ribonucleoside. Nicotinate D-ribonucleotide + H2O <=> Nicotinate D-ribonucleoside + Orthophosphate (R03346, EC 3.1.3.5). Catalysed by 5'/3'-nucleotidase: surE.
* NAD+ <=> NADP+. ATP + NAD+ <=> ADP + NADP+ (R00104, EC 2.7.1.23). Catalysed by NAD+ kinase: J0X25_08995, J0X25_13100.
* NAD+ <=> Nicotinamide. NAD+ + Histone N6-acetyl-L-lysine + H2O <=> Nicotinamide + Histone-L-lysine + O-Acetyl-ADP-ribose + H+ (R10633, EC 2.3.1.286). Catalysed by NAD-dependent protein deacetylase/lipoamidase: J0X25_01630.
* NAD+ <=> Nicotinamide. NAD+ + Protein N6-acetyl-L-lysine + H2O <=> Nicotinamide + Protein lysine + O-Acetyl-ADP-ribose + H+ (R10634, EC 2.3.1.286). Catalysed by NAD-dependent protein deacetylase/lipoamidase: J0X25_01630.
* dGDP <=> dGTP. dGTP + Pyruvate <=> dGDP + Phosphoenolpyruvate (R01858, EC 2.7.1.40). Catalysed by pyruvate kinase: pyk.
* dCDP <=> dCMP. ATP + dCMP <=> ADP + dCDP (R01665, EC 2.7.4.25). Catalysed by CMP/dCMP kinase: J0X25_16555, J0X25_17755.
* 4-Methyl-2-oxopentanoate <=> L-Leucine. L-Leucine + H2O + NAD+ <=> 4-Methyl-2-oxopentanoate + Ammonia + NADH + H+ (R01088, EC 1.4.1.9). Catalysed by leucine dehydrogenase: J0X25_15000.
* L-Alanine <=> Pyruvate. L-Alanine + NAD+ + H2O <=> Pyruvate + Ammonia + NADH + H+ (R00396, EC 1.4.1.1). Catalysed by alanine dehydrogenase: J0X25_06160.
* 2,3-Dihydroxytoluene <=> 2-Hydroxy-6-keto-2,4-heptadienoate. 2,3-Dihydroxytoluene + Oxygen <=> 2-Hydroxy-6-keto-2,4-heptadienoate (R04089, EC 1.13.11.2). Catalysed by catechol 2,3-dioxygenase: J0X25_05445.
* Formate <=> CO2. Formate + NAD+ <=> H+ + CO2 + NADH (R00519, EC 1.17.1.9). Catalysed by formate dehydrogenase major subunit: fdhF (J0X25_12120), J0X25_18250; formate dehydrogenase iron-sulfur subunit: J0X25_18245.
* 4-Guanidinobutanamide <=> 4-Guanidinobutanoate. 4-Guanidinobutanamide + H2O <=> 4-Guanidinobutanoate + Ammonia (R03180, EC 3.5.1.4). Catalysed by amidase: J0X25_03870, J0X25_19585.
* Indole <=> L-Tryptophan. L-Tryptophan + H2O <=> Indole + Pyruvate + Ammonia (R00673, EC 4.1.99.1). Catalysed by tryptophanase: J0X25_06670.
* Indole <=> L-Tryptophan. L-Serine + Indole <=> L-Tryptophan + H2O (R00674, EC 4.2.1.20). Catalysed by tryptophan synthase alpha chain: trpA; tryptophan synthase beta chain: trpB.
* D-Glucono-1,5-lactone <=> D-Glucose. D-Glucose + Quinone <=> D-Glucono-1,5-lactone + Hydroquinone (R00305, EC 1.1.5.9). Catalysed by glucose dehydrogenase: J0X25_02820.
* O-Phospho-L-serine <=> L-Cysteine. O-Phospho-L-serine + Hydrogen sulfide <=> L-Cysteine + Orthophosphate (R07274, EC 2.5.1.47). Catalysed by cysteine synthase: J0X25_12400, J0X25_15005.
* Thiamine <=> 5-(2-Hydroxyethyl)-4-methylthiazole + 4-Amino-5-hydroxymethyl-2-methylpyrimidine. Thiamine + H2O <=> 4-Amino-5-hydroxymethyl-2-methylpyrimidine + 5-(2-Hydroxyethyl)-4-methylthiazole + H+ (R02133, EC 3.5.99.2). Catalysed by thiaminase (transcriptional activator TenA): tenA (J0X25_01480).
* 4-Amino-5-aminomethyl-2-methylpyrimidine <=> 4-Amino-5-hydroxymethyl-2-methylpyrimidine. 4-Amino-5-aminomethyl-2-methylpyrimidine + H2O <=> 4-Amino-5-hydroxymethyl-2-methylpyrimidine + Ammonia (R09993, EC 3.5.99.2). Catalysed by thiaminase (transcriptional activator TenA): tenA.
* Thymidine <=> dTMP. dTMP + H2O <=> Thymidine + Orthophosphate (R01569, EC 3.1.3.5). Catalysed by 5'/3'-nucleotidase: surE.
* 7,8-Diaminononanoate <=> 8-Amino-7-(carboxyamino)nonanoate. 7,8-Diaminononanoate + CO2 <=> 8-Amino-7-(carboxyamino)nonanoate (R12933, EC 6.3.3.3). Catalysed by dethiobiotin synthetase: bioD.
* 3-Oxopimeloyl-CoA <=> Glutaryl-CoA. 3-Oxopimeloyl-CoA + CoA <=> Glutaryl-CoA + Acetyl-CoA (R05586, EC 2.3.1.16). Catalysed by acetyl-CoA acyltransferase: J0X25_18220, J0X25_08455, J0X25_09920, J0X25_14050, J0X25_19055.
* Biotin <=> Biotinyl-5'-AMP. ATP + Biotin <=> Diphosphate + Biotinyl-5'-AMP (R01074, EC 6.3.4.15). Catalysed by BirA family transcriptional regulator, biotin operon repressor / biotin---[acetyl-CoA-carboxylase] ligase: J0X25_01540.
* Biotinyl-5'-AMP <=> Holo-[carboxylase]. Biotinyl-5'-AMP + Apo-[carboxylase] <=> AMP + Holo-[carboxylase] (R05145, EC 6.3.4.15). Catalysed by BirA family transcriptional regulator, biotin operon repressor / biotin---[acetyl-CoA-carboxylase] ligase: J0X25_01540.
* HCO3- <=> CO2. HCO3- + H+ <=> CO2 + H2O (R10092, EC 4.2.1.1). Catalysed by carbonic anhydrase: J0X25_07895.
* Starch <=> alpha-D-Glucose. Starch + H2O <=> D-Glucose + Starch (R01790, EC 3.2.1.3). Catalysed by glucoamylase: J0X25_01045.
* S-Adenosyl-L-homocysteine <=> S-Inosyl-L-homocysteine. S-Adenosyl-L-homocysteine + H2O <=> S-Inosyl-L-homocysteine + Ammonia (R00193, EC 3.5.4.28). Catalysed by 5-methylthioadenosine/S-adenosylhomocysteine deaminase: J0X25_07235, J0X25_17765, J0X25_19315.
* 4a-Hydroxytetrahydrobiopterin <=> Dihydrobiopterin. 4a-Hydroxytetrahydrobiopterin <=> Dihydrobiopterin + H2O (R04734, EC 4.2.1.96). Catalysed by 4a-hydroxytetrahydrobiopterin dehydratase: J0X25_04495.
* Tetrahydrobiopterin <=> 7,8-Dihydrobiopterin. Tetrahydrobiopterin + NADP+ <=> 7,8-Dihydrobiopterin + NADPH + H+ (R11765, EC 1.5.1.3). Catalysed by dihydrofolate reductase: J0X25_15190.
* Tyramine <=> 4-Hydroxyphenylacetaldehyde. Tyramine + H2O + Oxygen <=> 4-Hydroxyphenylacetaldehyde + Ammonia + Hydrogen peroxide (R02382, EC 1.4.3.21). Catalysed by primary-amine oxidase: J0X25_09220.
* 1,3-Diaminopropane <=> 3-Aminopropanal. 1,3-Diaminopropane + Oxygen + H2O <=> 3-Aminopropanal + Ammonia + Hydrogen peroxide (R03139, EC 1.4.3.21). Catalysed by primary-amine oxidase: J0X25_09220.
* Molybdoenzyme molybdenum cofactor <=> Guanylyl molybdenum cofactor. Molybdoenzyme molybdenum cofactor + GTP <=> Guanylyl molybdenum cofactor + Diphosphate (R11581, EC 2.7.7.77). Catalysed by molybdenum cofactor guanylyltransferase: J0X25_17125.
* Molybdoenzyme molybdenum cofactor <=> Cytidylyl molybdenum cofactor. Molybdoenzyme molybdenum cofactor + CTP <=> Cytidylyl molybdenum cofactor + Diphosphate (R11582, EC 2.7.7.76). Catalysed by molybdenum cofactor cytidylyltransferase: J0X25_19375.
* Dopamine <=> 3,4-Dihydroxyphenylacetaldehyde. Dopamine + H2O + Oxygen <=> 3,4-Dihydroxyphenylacetaldehyde + Ammonia + Hydrogen peroxide (R04300, EC 1.4.3.21). Catalysed by primary-amine oxidase: J0X25_09220.
* gamma-L-Glutamyl-L-cysteine <=> Bis-gamma-glutamylcystine. 2 gamma-L-Glutamyl-L-cysteine + NADP+ <=> Bis-gamma-glutamylcystine + NADPH + H+ (R02742, EC 1.8.1.13). Catalysed by bis-gamma-glutamylcystine reductase: J0X25_03270.
* Propanoate <=> Propanoyl-CoA. ATP + Propanoate + CoA <=> ADP + Orthophosphate + Propanoyl-CoA (R00920, EC 6.2.1.13). Catalysed by acetate---CoA ligase (ADP-forming) subunit alpha: J0X25_09625, J0X25_09845; acetate---CoA ligase (ADP-forming) subunit beta: J0X25_09630; acetate---CoA ligase (ADP-forming): J0X25_14900.
* Propanoate <=> Propanoyl-CoA. ATP + Propanoate + CoA <=> AMP + Diphosphate + Propanoyl-CoA (R00925, EC 6.2.1.1). Catalysed by acetyl-CoA synthetase: J0X25_02675, acs, J0X25_13495, J0X25_16560, J0X25_19045, J0X25_19050.
* myo-Inositol 4-phosphate <=> myo-Inositol. myo-Inositol 4-phosphate + H2O <=> myo-Inositol + Orthophosphate (R01186, EC 3.1.3.25). Catalysed by myo-inositol-1(or 4)-monophosphatase: J0X25_16990, J0X25_19480.
* 4-Aminobutyraldehyde <=> 4-Aminobutanoate. 4-Aminobutyraldehyde + NADP+ + H2O <=> 4-Aminobutanoate + NADPH + H+ (R01986, EC 1.2.1.3). Catalysed by aldehyde dehydrogenase (NAD+): J0X25_02495, J0X25_04470, J0X25_12690, J0X25_16275.
* 4-Aminobutyraldehyde <=> 4-Aminobutanoate. 4-Aminobutyraldehyde + NAD+ + H2O <=> 4-Aminobutanoate + NADH + H+ (R02549, EC 1.2.1.3). Catalysed by aldehyde dehydrogenase (NAD+): J0X25_02495, J0X25_04470, J0X25_12690, J0X25_16275.
* N-Methylputrescine <=> 1-Methylpyrrolinium. N-Methylputrescine + Oxygen + H+ <=> 1-Methylpyrrolinium + Hydrogen peroxide + Ammonia (R04027, EC 1.4.3.21). Catalysed by primary-amine oxidase: J0X25_09220.
* 3,4-Dihydroxymandelaldehyde <=> 3,4-Dihydroxyphenylethyleneglycol. 3,4-Dihydroxyphenylethyleneglycol + NAD+ <=> 3,4-Dihydroxymandelaldehyde + NADH + H+ (R04880, EC 1.1.1.1). Catalysed by alcohol dehydrogenase: J0X25_01125, J0X25_02490, J0X25_07470, J0X25_18305.
* Creatinine <=> Creatine. Creatinine + H2O <=> Creatine (R01884, EC 3.5.2.10). Catalysed by creatinine amidohydrolase: J0X25_08750, J0X25_11615.
* N-Methylhydantoin <=> N-Carbamoylsarcosine. ATP + N-Methylhydantoin + 2 H2O <=> ADP + Orthophosphate + N-Carbamoylsarcosine (R03187, EC 3.5.2.14). Catalysed by N-methylhydantoinase A: J0X25_05540, J0X25_19100, J0X25_19125, J0X25_19625; N-methylhydantoinase B: J0X25_05545, J0X25_19095, J0X25_19130, J0X25_19620.
* sn-Glycerol 3-phosphate <=> Glycerol. ATP + Glycerol <=> ADP + sn-Glycerol 3-phosphate (R00847, EC 2.7.1.30). Catalysed by glycerol kinase: glpK (J0X25_01445).
* sn-Glycerol 3-phosphate <=> Glycerone phosphate. sn-Glycerol 3-phosphate + FAD <=> Glycerone phosphate + FADH2 (R00848, EC 1.1.5.3). Catalysed by glycerol-3-phosphate dehydrogenase: glpA (J0X25_01440), J0X25_20695; glycerol-3-phosphate dehydrogenase subunit B: glpB (J0X25_01435); glycerol-3-phosphate dehydrogenase subunit C: J0X25_01430.
* 1,2-Diacyl-3-alpha-D-glucosyl-sn-glycerol <=> alpha-Kojibiosyldiacylglycerol. UDP-glucose + 1,2-Diacyl-3-alpha-D-glucosyl-sn-glycerol <=> UDP + alpha-Kojibiosyldiacylglycerol (R05164, EC 2.4.1.208). Catalysed by 1,2-diacylglycerol-3-alpha-glucose alpha-1,2-glucosyltransferase: J0X25_05315.
* 4-Deoxy-L-threo-hex-4-enopyranuronate <=> 5-Dehydro-4-deoxy-D-glucuronate (R13196, EC 4.2.99.25). Catalysed by unsaturated pyranuronate lyase: J0X25_10100.
* D-Glucose 6-phosphate <=> D-Glucose. ATP + D-Glucose <=> ADP + D-Glucose 6-phosphate (R00299, EC 2.7.1.2). Catalysed by glucokinase: J0X25_03035.
* D-Glucose 6-phosphate <=> D-Fructose 6-phosphate (R00771, EC 5.3.1.9). Catalysed by glucose-6-phosphate isomerase: J0X25_10955.
* 4-Hydroxy-2-oxoglutarate <=> Glyoxylate. 4-Hydroxy-2-oxoglutarate <=> Pyruvate + Glyoxylate (R00470, EC 4.1.3.42). Catalysed by 2-dehydro-3-deoxyphosphogluconate aldolase / (4S)-4-hydroxy-2-oxoglutarate aldolase: eda.
* L-Asparagine <=> L-Aspartate. L-Asparagine + H2O <=> L-Aspartate + Ammonia (R00485, EC 3.5.1.1). Catalysed by L-asparaginase: J0X25_07440; L-asparaginase / beta-aspartyl-peptidase: J0X25_10135.
* L-Asparagine <=> L-Aspartate. ATP + L-Aspartate + L-Glutamine + H2O <=> AMP + Diphosphate + L-Asparagine + L-Glutamate (R00578, EC 6.3.5.4). Catalysed by asparagine synthase (glutamine-hydrolysing): asnB (J0X25_07720), J0X25_15520.
* ITP <=> IDP. ITP + H2O <=> IDP + Orthophosphate (R00719, EC 3.6.1.73). Catalysed by inosine/xanthosine triphosphatase: J0X25_11145.
* ITP <=> IMP. ITP + H2O <=> IMP + Diphosphate (R00720, EC 3.6.1.66). Catalysed by XTP/dITP diphosphohydrolase: J0X25_03155.
* ITP <=> IDP. ATP + IDP <=> ADP + ITP (R00722, EC 2.7.4.6). Catalysed by nucleoside-diphosphate kinase: ndk.
* Ethanol <=> Acetaldehyde. Ethanol + NAD+ <=> Acetaldehyde + NADH + H+ (R00754, EC 1.1.1.1). Catalysed by alcohol dehydrogenase: J0X25_01125, J0X25_02490, J0X25_07470, J0X25_18305.
* D-Ribose <=> D-Ribose 5-phosphate. ATP + D-Ribose <=> ADP + D-Ribose 5-phosphate (R01051, EC 2.7.1.15). Catalysed by ribokinase: J0X25_04555.
* ADP-ribose <=> D-Ribose 5-phosphate. ADP-ribose + H2O <=> AMP + D-Ribose 5-phosphate (R01054, EC 3.6.1.13, 3.6.1.-). Catalysed by ADP-ribose diphosphatase: J0X25_05620, J0X25_10815.
* O-Acetyl-L-homoserine <=> L-Homocysteine. O-Acetyl-L-homoserine + Hydrogen sulfide <=> L-Homocysteine + Acetate (R01287, EC 2.5.1.49). Catalysed by O-acetylhomoserine (thiol)-lyase: J0X25_06855, J0X25_10450.
* D-Xylose <=> D-Xylono-1,4-lactone. D-Xylose + NADP+ <=> D-Xylono-1,4-lactone + NADPH + H+ (R12643, EC 1.1.1.424). Catalysed by D-xylose 1-dehydrogenase (NADP+, D-xylono-1,4-lactone-forming): J0X25_10045.
* Cob(I)alamin <=> Cobamide coenzyme. ATP + Cob(I)alamin <=> Triphosphate + Cobamide coenzyme (R01492, EC 2.5.1.17). Catalysed by cob(I)alamin adenosyltransferase: J0X25_18050; cob(I)alamin adenosyltransferase: J0X25_20710.
* Deoxycytidine <=> dCMP. dCMP + H2O <=> Deoxycytidine + Orthophosphate (R01664, EC 3.1.3.5). Catalysed by 5'/3'-nucleotidase: surE.
* Pyridoxal <=> Pyridoxine. Pyridoxine + NADP+ <=> Pyridoxal + NADPH + H+ (R01708, EC 1.1.1.65). Catalysed by pyridoxine 4-dehydrogenase: J0X25_08795.
* (R)-S-Lactoylglutathione <=> (R)-Lactate. (R)-S-Lactoylglutathione + H2O <=> Glutathione + (R)-Lactate (R01736, EC 3.1.2.6). Catalysed by hydroxyacylglutathione hydrolase: J0X25_00150.
* 2-Keto-D-gluconic acid <=> D-Gluconic acid. D-Gluconic acid + FAD <=> 2-Keto-D-gluconic acid + FADH2 (R01741, EC 1.1.99.3). Catalysed by gluconate 2-dehydrogenase alpha chain: J0X25_13420; gluconate 2-dehydrogenase gamma chain: J0X25_13415.
* O-Acetyl-L-homoserine <=> L-Homoserine. Acetyl-CoA + L-Homoserine <=> CoA + O-Acetyl-L-homoserine (R01776, EC 2.3.1.31). Catalysed by homoserine O-acetyltransferase/O-succinyltransferase: metX.
* O-Acetyl-L-homoserine <=> L-Homocysteine. O-Acetyl-L-homoserine + Thiosulfate + Thioredoxin + H+ <=> L-Homocysteine + Sulfite + Thioredoxin disulfide + Acetate (R02026). Catalysed by O-acetylhomoserine (thiol)-lyase: J0X25_06855, J0X25_10450.
* Imidazole-4-acetaldehyde <=> Imidazole-4-acetate. Imidazole-4-acetaldehyde + NAD+ + H2O <=> Imidazole-4-acetate + NADH + H+ (R04065, EC 1.2.1.3). Catalysed by aldehyde dehydrogenase (NAD+): J0X25_02495, J0X25_04470, J0X25_12690, J0X25_16275.
* Nicotinamide-beta-riboside <=> Nicotinamide D-ribonucleotide. Nicotinamide D-ribonucleotide + H2O <=> Nicotinamide-beta-riboside + Orthophosphate (R02323, EC 3.1.3.5). Catalysed by 5'/3'-nucleotidase: surE.
* Nicotinamide D-ribonucleotide <=> NAD+. ATP + Nicotinamide D-ribonucleotide <=> Diphosphate + NAD+ (R00137, EC 2.7.7.1). Catalysed by nicotinamide-nucleotide adenylyltransferase: J0X25_11365.
* Nicotinamide D-ribonucleotide <=> Nicotinate D-ribonucleotide. Nicotinamide D-ribonucleotide + H2O <=> Nicotinate D-ribonucleotide + Ammonia (R02322, EC 3.5.1.42). Catalysed by nicotinamide-nucleotide amidase: J0X25_00810.
* L-Rhamnonate <=> 2-Dehydro-3-deoxy-L-rhamnonate. L-Rhamnonate <=> 2-Dehydro-3-deoxy-L-rhamnonate + H2O (R03774, EC 4.2.1.90). Catalysed by L-rhamnonate dehydratase: J0X25_09755.
* Deoxycytidine <=> Deoxyuridine. Deoxycytidine + H2O <=> Deoxyuridine + Ammonia (R02485, EC 3.5.4.5). Catalysed by cytidine deaminase: cdd.
* Deoxyuridine <=> dUMP. dUMP + H2O <=> Deoxyuridine + Orthophosphate (R02102, EC 3.1.3.5). Catalysed by 5'/3'-nucleotidase: surE.
* Deoxyuridine <=> Uracil. Deoxyuridine + Orthophosphate <=> Uracil + 2-Deoxy-D-ribose 1-phosphate (R02484, EC 2.4.2.3). Catalysed by uridine phosphorylase: J0X25_00440.
* (R)-S-Lactoylglutathione <=> Methylglyoxal. (R)-S-Lactoylglutathione <=> Glutathione + Methylglyoxal (R02530, EC 4.4.1.5). Catalysed by lactoylglutathione lyase: J0X25_00610, J0X25_14850.
* beta-D-Fructose 6-phosphate <=> alpha-D-Glucose 6-phosphate. alpha-D-Glucose 6-phosphate <=> beta-D-Fructose 6-phosphate (R02740, EC 5.3.1.9). Catalysed by glucose-6-phosphate isomerase: J0X25_10955.
* 2-Deoxy-D-ribose 1-phosphate <=> 2-Deoxy-D-ribose 5-phosphate (R02749, EC 5.4.2.7). Catalysed by phosphopentomutase: J0X25_00480.
* 2-Deoxy-D-ribose 5-phosphate <=> D-Glyceraldehyde 3-phosphate. 2-Deoxy-D-ribose 5-phosphate <=> D-Glyceraldehyde 3-phosphate + Acetaldehyde (R01066, EC 4.1.2.4). Catalysed by deoxyribose-phosphate aldolase: deoC (J0X25_10245).
* 2-Deoxy-D-ribose 5-phosphate <=> Deoxyribose. 2-Deoxy-D-ribose 5-phosphate + ADP <=> Deoxyribose + ATP (R02750, EC 2.7.1.15). Catalysed by ribokinase: J0X25_04555.
* 3-Oxoacyl-[acyl-carrier protein] <=> (3R)-3-Hydroxyacyl-[acyl-carrier protein]. (3R)-3-Hydroxyacyl-[acyl-carrier protein] + NADP+ <=> 3-Oxoacyl-[acyl-carrier protein] + NADPH + H+ (R02767, EC 1.1.1.100). Catalysed by 3-oxoacyl-[acyl-carrier protein] reductase: fabG, J0X25_02565, J0X25_02725, J0X25_03020, J0X25_04405, J0X25_12055, J0X25_18190.
* XTP <=> Xanthosine 5'-phosphate. XTP + H2O <=> Xanthosine 5'-phosphate + Diphosphate (R02720, EC 3.6.1.66). Catalysed by XTP/dITP diphosphohydrolase: J0X25_03155.
* Reduced coenzyme F420 <=> Coenzyme F420. Coenzyme F420 + Hydrogen <=> Reduced coenzyme F420 (R03025, EC 1.12.98.1). Catalysed by coenzyme F420 hydrogenase subunit beta: J0X25_07650.
* 4-Trimethylammoniobutanal <=> 4-Trimethylammoniobutanoate. 4-Trimethylammoniobutanal + NAD+ + H2O <=> 4-Trimethylammoniobutanoate + NADH + H+ (R03283, EC 1.2.1.3). Catalysed by aldehyde dehydrogenase (NAD+): J0X25_02495, J0X25_04470, J0X25_12690, J0X25_16275.
* 3'-AMP <=> Adenosine. 3'-AMP + H2O <=> Adenosine + Orthophosphate (R01562, EC 3.1.3.6). Catalysed by 5'/3'-nucleotidase: surE.
* 3'-UMP <=> Uridine. 3'-UMP + H2O <=> Uridine + Orthophosphate (R01877, EC 3.1.3.6). Catalysed by 5'/3'-nucleotidase: surE.
* Carbamate <=> Carbamoyl phosphate. ATP + Carbamate <=> ADP + Carbamoyl phosphate (R01395, EC 6.3.5.5). Catalysed by carbamoyl-phosphate synthase large subunit: carB; carbamoyl-phosphate synthase small subunit: carA.
* L-Selenocysteine <=> L-Alanine + Hydrogen selenide. L-Selenocysteine + Reduced acceptor <=> Hydrogen selenide + L-Alanine + Acceptor (R03599, EC 4.4.1.16). Catalysed by cysteine desulfurase / selenocysteine lyase: J0X25_07560, J0X25_20005.
* Hydrogen selenide <=> Selenophosphoric acid. ATP + Hydrogen selenide + H2O <=> AMP + Selenophosphoric acid + Orthophosphate (R03595, EC 2.7.9.3). Catalysed by selenide, water dikinase: selD (J0X25_19390).
* Aminoacetone <=> Methylglyoxal. Aminoacetone + H2O + Oxygen <=> Methylglyoxal + Ammonia + Hydrogen peroxide (R02529, EC 1.4.3.21). Catalysed by primary-amine oxidase: J0X25_09220.
* Glutaminyl-tRNA <=> L-Glutamyl-tRNA(Gln). Glutaminyl-tRNA + L-Glutamate + Orthophosphate + ADP <=> L-Glutamyl-tRNA(Gln) + L-Glutamine + ATP + H2O (R03905, EC 6.3.5.7). Catalysed by aspartyl-tRNA(Asn)/glutamyl-tRNA(Gln) amidotransferase subunit A: J0X25_02720, gatA (J0X25_15590), J0X25_16350; aspartyl-tRNA(Asn)/glutamyl-tRNA(Gln) amidotransferase subunit B: gatB (J0X25_13470); aspartyl-tRNA(Asn)/glutamyl-tRNA(Gln) amidotransferase subunit C: gatC (J0X25_15585); glutamyl-tRNA(Gln) amidotransferase subunit E: gatE (J0X25_15895); glutamyl-tRNA(Gln) amidotransferase subunit D: gatD (J0X25_10285).
* 3'-CMP <=> Cytidine. 3'-CMP + H2O <=> Cytidine + Orthophosphate (R02370, EC 3.1.3.6). Catalysed by 5'/3'-nucleotidase: surE.
* 2-Methylbut-2-enoyl-CoA <=> (S)-2-Methylbutanoyl-CoA. (S)-2-Methylbutanoyl-CoA + Acceptor <=> 2-Methylbut-2-enoyl-CoA + Reduced acceptor (R03172, EC 1.3.8.7). Catalysed by acyl-CoA dehydrogenase: J0X25_02715, J0X25_06645, J0X25_11775, J0X25_18115, J0X25_18225, J0X25_18970, J0X25_19030, J0X25_19040, J0X25_19115.
* 4-Hydroxyphenylethanol <=> 4-Hydroxyphenylacetaldehyde. 4-Hydroxyphenylethanol + NAD+ <=> 4-Hydroxyphenylacetaldehyde + NADH + H+ (R04304, EC 1.1.1.90). Catalysed by aryl-alcohol dehydrogenase: J0X25_04070.
* 3-(3-Hydroxyphenyl)propanoic acid <=> 3-(2,3-Dihydroxyphenyl)propanoate. 3-(3-Hydroxyphenyl)propanoic acid + Oxygen + NADH + H+ <=> 3-(2,3-Dihydroxyphenyl)propanoate + H2O + NAD+ (R06786, EC 1.14.13.127). Catalysed by 3-(3-hydroxy-phenyl)propionate hydroxylase: J0X25_09665.
* 5-Hydroxyindoleacetaldehyde <=> 5-Hydroxyindoleacetate. 5-Hydroxyindoleacetaldehyde + NAD+ + H2O <=> 5-Hydroxyindoleacetate + H+ + NADH (R04903, EC 1.2.1.3). Catalysed by aldehyde dehydrogenase (NAD+): J0X25_02495, J0X25_04470, J0X25_12690, J0X25_16275.
* Se-Methyl-L-selenocysteine <=> Methaneselenol. Se-Methyl-L-selenocysteine + H2O <=> Pyruvate + Ammonia + Methaneselenol (R09366, EC 4.4.1.1). Catalysed by cystathionine gamma-lyase: J0X25_00885.
* Selenohomocysteine <=> L-Selenomethionine. Selenohomocysteine + 5-Methyltetrahydropteroyltri-L-glutamate <=> L-Selenomethionine + Tetrahydropteroyltri-L-glutamate (R09365, EC 2.1.1.14). Catalysed by 5-methyltetrahydropteroyltriglutamate--homocysteine methyltransferase: J0X25_00940, J0X25_00945.
* L-Selenomethionine <=> Methaneselenol. L-Selenomethionine + H2O <=> Methaneselenol + Ammonia + 2-Oxobutanoate (R04770, EC 4.4.1.1). Catalysed by cystathionine gamma-lyase: J0X25_00885.
* L-Selenomethionine <=> Selenomethionyl-tRNA(Met). ATP + L-Selenomethionine + tRNA(Met) <=> AMP + Diphosphate + Selenomethionyl-tRNA(Met) (R04773, EC 6.1.1.10). Catalysed by methionyl-tRNA synthetase: metG (J0X25_11190).
* Guanosine 3'-phosphate <=> Guanosine. Guanosine 3'-phosphate + H2O <=> Guanosine + Orthophosphate (R02148, EC 3.1.3.6). Catalysed by 5'/3'-nucleotidase: surE.
* trans-3-Chloroacrylic acid <=> trans-3-Chloroallyl aldehyde. trans-3-Chloroallyl aldehyde + H2O <=> trans-3-Chloroacrylic acid + 2 H+ (R05237, EC 1.2.1.3). Catalysed by aldehyde dehydrogenase (NAD+): J0X25_02495, J0X25_04470, J0X25_12690, J0X25_16275.
* trans-3-Chloroallyl aldehyde <=> trans-3-Chloro-2-propene-1-ol. trans-3-Chloro-2-propene-1-ol + NAD+ <=> trans-3-Chloroallyl aldehyde + NADH + H+ (R05233, EC 1.1.1.1). Catalysed by alcohol dehydrogenase: J0X25_01125, J0X25_02490, J0X25_07470, J0X25_18305.
* trans-3-Chloro-2-propene-1-ol <=> trans-1,3-Dichloropropene. trans-1,3-Dichloropropene + H2O <=> trans-3-Chloro-2-propene-1-ol + Hydrochloric acid (R05367, EC 3.8.1.5). Catalysed by haloalkane dehalogenase: J0X25_16385.
* cis-3-Chloroacrylic acid <=> cis-3-Chloroallyl aldehyde. cis-3-Chloroallyl aldehyde + H2O <=> cis-3-Chloroacrylic acid + 2 H+ (R05238, EC 1.2.1.3). Catalysed by aldehyde dehydrogenase (NAD+): J0X25_02495, J0X25_04470, J0X25_12690, J0X25_16275.
* cis-3-Chloroallyl aldehyde <=> cis-3-Chloro-2-propene-1-ol. cis-3-Chloro-2-propene-1-ol + NAD+ <=> cis-3-Chloroallyl aldehyde + NADH + H+ (R05234, EC 1.1.1.1). Catalysed by alcohol dehydrogenase: J0X25_01125, J0X25_02490, J0X25_07470, J0X25_18305.
* cis-3-Chloro-2-propene-1-ol <=> cis-1,3-Dichloropropene. cis-1,3-Dichloropropene + H2O <=> cis-3-Chloro-2-propene-1-ol + Hydrochloric acid (R05368, EC 3.8.1.5). Catalysed by haloalkane dehalogenase: J0X25_16385.
* Chloroacetic acid <=> Chloroacetaldehyde. Chloroacetaldehyde + NAD+ + H2O <=> Chloroacetic acid + NADH + H+ (R05286, EC 1.2.1.3). Catalysed by aldehyde dehydrogenase (NAD+): J0X25_02495, J0X25_04470, J0X25_12690, J0X25_16275.
* 2-Chloroethanol <=> 1,2-Dichloroethane. 1,2-Dichloroethane + H2O <=> 2-Chloroethanol + Hydrochloric acid (R05284, EC 3.8.1.5). Catalysed by haloalkane dehalogenase: J0X25_16385.
* Chloroacetic acid <=> Glycolate. Chloroacetic acid + H2O <=> Glycolate + Hydrochloric acid (R05287, EC 3.8.1.2). Catalysed by 2-haloacid dehalogenase: J0X25_01920, J0X25_07675.
* 4-Chlorocatechol <=> 5-Chloro-2-hydroxymuconic semialdehyde. 4-Chlorocatechol + Oxygen <=> 5-Chloro-2-hydroxymuconic semialdehyde (R05406, EC 1.13.11.2). Catalysed by catechol 2,3-dioxygenase: J0X25_05445.
* Cobalt-precorrin 3 <=> Cobalt-precorrin 4. Cobalt-precorrin 3 + S-Adenosyl-L-methionine <=> Cobalt-precorrin 4 + S-Adenosyl-L-homocysteine (R05809, EC 2.1.1.131). Catalysed by precorrin-3B C17-methyltransferase / cobalt-factor III methyltransferase: cobJ, J0X25_12030.
* L-Allothreonine <=> Glycine. L-Allothreonine <=> Glycine + Acetaldehyde (R06171, EC 4.1.2.48). Catalysed by threonine aldolase: J0X25_07820.
* (R)-Lipoate <=> Lipoyl-AMP. ATP + (R)-Lipoate <=> Diphosphate + Lipoyl-AMP (R07770, EC 6.3.1.20). Catalysed by lipoate---protein ligase: J0X25_02210.
* 1D-chiro-Inositol <=> 1-Keto-D-chiro-inositol. 1D-chiro-Inositol + NAD+ <=> 1-Keto-D-chiro-inositol + NADH + H+ (R09951, EC 1.1.1.369). Catalysed by myo-inositol 2-dehydrogenase / D-chiro-inositol 1-dehydrogenase: J0X25_20935.
* (S)-2-Aminobutanoate <=> 2-Oxobutanoate. (S)-2-Aminobutanoate + 2-Oxoglutarate <=> 2-Oxobutanoate + L-Glutamate (R10991, EC 2.6.1.42). Catalysed by branched-chain amino acid aminotransferase: J0X25_01655, J0X25_13690.
* (R)-Lipoate <=> Enzyme N6-(lipoyl)lysine. ATP + (R)-Lipoate + [Lipoyl-carrier protein]-L-lysine <=> Protein N6-(lipoyl)lysine + AMP + Diphosphate (R11143, EC 6.3.1.20). Catalysed by lipoate---protein ligase: J0X25_02210.
* (R)-Lipoate <=> Lipoylprotein. ATP + (R)-Lipoate + Glycine cleavage system H <=> Lipoylprotein + AMP + Diphosphate (R12433, EC 6.3.1.20). Catalysed by lipoate---protein ligase: J0X25_02210.
* Dihydrolipoate <=> Dihydrolipoyl-AMP. ATP + Dihydrolipoate <=> Dihydrolipoyl-AMP + Diphosphate (R12434). Catalysed by lipoate---protein ligase: J0X25_02210.
* 1,3,4,6-Tetrachloro-1,4-cyclohexadiene + H2O <=> 2,4,5-Trichloro-2,5-cyclohexadiene-1-ol + Hydrochloric acid (R05369, EC 3.8.1.5). Catalysed by haloalkane dehalogenase: J0X25_16385.
* 2,4,5-Trichloro-2,5-cyclohexadiene-1-ol + H2O <=> 2,5-Dichloro-2,5-cyclohexadiene-1,4-diol + Hydrochloric acid (R05370, EC 3.8.1.5). Catalysed by haloalkane dehalogenase: J0X25_16385.

Other genes on the map:
* ahaH (J0X25_04025): ATP synthase archaeal subunit H [K02107]
* J0X25_03995: ATP synthase subunit A [K02117; EC 7.1.2.2, 7.2.2.1]
* J0X25_03990: ATP synthase subunit B [K02118]
* J0X25_04005: V-type ATP synthase subunit C [K02119]
* J0X25_03970: V-type ATP synthase subunit D [K02120]
* J0X25_04010: V-type ATP synthase subunit E [K02121]
* J0X25_04000: V-type ATP synthase subunit F [K02122]
* J0X25_04020: V-type ATP synthase subunit I [K02123]
* J0X25_04015: hypothetical protein [K02124]
* J0X25_08880: b(o/a)3-type cytochrome-c oxidase subunit 1 [K02274; EC 7.1.1.9]
* J0X25_16095: cbb3-type cytochrome c oxidase subunit I [K02274; EC 7.1.1.9]
* J0X25_08885: cytochrome c oxidase subunit II [K02275; EC 7.1.1.9]
* coxB (J0X25_16090): cytochrome c oxidase subunit II [K02275; EC 7.1.1.9]
* coxB (J0X25_17720): cytochrome c oxidase subunit II [K02275; EC 7.1.1.9]
* J0X25_16120: cytochrome c oxidase subunit 3 [K02276; EC 7.1.1.9]
* J0X25_17700: cytochrome C oxidase subunit IV family protein [K02277; EC 7.1.1.9]
* J0X25_02505: 2Fe-2S iron-sulfur cluster-binding protein [K02639]
* J0X25_06110: 2Fe-2S iron-sulfur cluster-binding protein [K02639]
* J0X25_06120: 2Fe-2S iron-sulfur cluster-binding protein [K02639]
* J0X25_13135: FAD-dependent oxidoreductase [K03885; EC 1.6.5.9]
* J0X25_17810: NAD(P)/FAD-dependent oxidoreductase [K03885; EC 1.6.5.9]
* J0X25_03865: cbb3-type cytochrome c oxidase subunit I [K15408; EC 7.1.1.9]
* J0X25_17715: cbb3-type cytochrome c oxidase subunit I [K15408; EC 7.1.1.9]
* J0X25_18515: glucose 1-dehydrogenase [K22969; EC 1.1.1.47]
* J0X25_02280: TIGR00300 family protein [K28013; EC 4.3.1.12]

This pathway is Metabolic pathways - Haloterrigena alkaliphila.
KEGG pathway hakz01100

Modules complete in this genome:
* Valine/isoleucine biosynthesis, pyruvate => valine / 2-oxobutanoate => isoleucine (M00019)
* Cysteine biosynthesis, serine => cysteine (M00021)
* Tryptophan biosynthesis, chorismate => tryptophan (M00023)
* C10-C20 isoprenoid biosynthesis, bacteria (M00364)
* C10-C20 isoprenoid biosynthesis, archaea (M00365)
* Histidine biosynthesis, PRPP => histidine (M00026)
* De novo purine biosynthesis, PRPP + glutamine => IMP (M00048)
* Adenine ribonucleotide biosynthesis, IMP => ADP,ATP (M00049)
* De novo pyrimidine biosynthesis, glutamine (+ PRPP) => UMP (M00051)
* Pyrimidine ribonucleotide biosynthesis, UMP => UDP/UTP,CDP/CTP (M00052)
* Deoxyribonucleotide biosynthesis, ADP/GDP/CDP/UDP => dATP/dGTP/dCTP/dUTP (M00053)
* beta-Oxidation, acyl-CoA synthesis (M00086)
* Succinate dehydrogenase, prokaryotes (M00149)
* Citrate cycle, first carbon oxidation, oxaloacetate => 2-oxoglutarate (M00010)
* Citrate cycle, second carbon oxidation, 2-oxoglutarate => oxaloacetate (M00011)
* Glycolysis, core module involving three-carbon compounds (M00002)
* Gluconeogenesis, oxaloacetate => fructose-6P (M00003)
* PRPP biosynthesis, ribose-5P => PRPP (M00005)
* Citrate cycle (TCA cycle, Krebs cycle) (M00009)
* Threonine biosynthesis, aspartate => homoserine => threonine (M00018)
* F420 biosynthesis, archaea (M00378)
* Propanoyl-CoA metabolism, propanoyl-CoA => succinyl-CoA (M00741)
* Ornithine biosynthesis, mediated by LysW, glutamate => ornithine (M00763)
* Isoleucine biosynthesis, pyruvate => 2-oxobutanoate (M00535)
* Cytochrome c oxidase, prokaryotes (M00155)
* Glycine cleavage system (M00621)
* Assimilatory nitrate reduction, nitrate => ammonia (M00531)
* Isoleucine biosynthesis, threonine => 2-oxobutanoate => isoleucine (M00570)
* V/A-type ATPase, prokaryotes (M00159)
* Leucine biosynthesis, 2-oxoisovalerate => 2-oxoisocaproate (M00432)
* CAM (Crassulacean acid metabolism), dark (M00168)
* Pyruvate oxidation, pyruvate => acetyl-CoA (M00307)
* Semi-phosphorylative Entner-Doudoroff pathway, gluconate => glycerate-3P (M00308)
* C5 isoprenoid biosynthesis, mevalonate pathway, archaea (M00849)
* Arginine biosynthesis, ornithine => arginine (M00844)
* Molybdenum cofactor biosynthesis, GTP => molybdenum cofactor (M00880)
* Pyrimidine deoxyribonucleotide biosynthesis, UDP => dTTP (M00938)
* Coenzyme A biosynthesis, archaea, 2-oxoisovalerate => 4-phosphopantoate => CoA (M00914)
* Pentose bisphosphate pathway (nucleoside degradation), archaea, nucleoside/NMP => 3-PGA/glycerone phosphate (M00968)
* UDP-GlcNAc biosynthesis, prokaryotes, Fru-6P => UDP-GlcNAc (M00909)
* Pyridoxal phosphate biosynthesis, R5P + glyceraldehyde-3P + glutamine => pyridoxal-P (M00916)
* Biotin biosynthesis, BioU pathway, pimeloyl-ACP/CoA => biotin (M00950)
* Thiamine biosynthesis, archaea, AIR (+ NAD+) => TMP/TPP (M00896)
* Thiamine salvage pathway, HMP/HET => TMP (M00899)
* Bacterioruberin biosynthesis, archaea, lycopene => bacterioruberin (M01041)
